A KEGG organism pathway
Organism: Aggregatibacter aphrophilus W10433 (Prokaryotes > Bacteria > other Gammaproteobacteria > Aggregatibacter)
Genes are placed on KEGG's reference pathway by orthology. The organism may not use every step.

## Reaction sequence 1
Step 1: Pyruvate => (S)-2-Acetolactate. (S)-2-Acetolactate + CO2 <=> 2 Pyruvate (R00226, EC 2.2.1.6). Catalysed by acetolactate synthase I/II/III large subunit: ADJ80_01385, ADJ80_08540; acetolactate synthase I/III small subunit: ilvH (ADJ80_08545); acetolactate synthase II small subunit: ADJ80_01390.
Step 2: (S)-2-Acetolactate <=> 3-Hydroxy-3-methyl-2-oxobutanoic acid (R05071, EC 1.1.1.86). Catalysed by ketol-acid reductoisomerase: ADJ80_04200.
Step 3: 3-Hydroxy-3-methyl-2-oxobutanoic acid => (R)-2,3-Dihydroxy-3-methylbutanoate. (R)-2,3-Dihydroxy-3-methylbutanoate + NADP+ <=> 3-Hydroxy-3-methyl-2-oxobutanoic acid + NADPH + H+ (R04440, EC 1.1.1.86). Catalysed by ketol-acid reductoisomerase: ADJ80_04200.
- Alternative to steps 2-3: (S)-2-Acetolactate => (R)-2,3-Dihydroxy-3-methylbutanoate. (R)-2,3-Dihydroxy-3-methylbutanoate + NADP+ <=> (S)-2-Acetolactate + NADPH + H+ (R04439, EC 1.1.1.86). Catalysed by ketol-acid reductoisomerase: ADJ80_04200.
Step 4: (R)-2,3-Dihydroxy-3-methylbutanoate => 3-Methyl-2-oxobutanoic acid. (R)-2,3-Dihydroxy-3-methylbutanoate <=> 3-Methyl-2-oxobutanoic acid + H2O (R04441, EC 4.2.1.9). Catalysed by dihydroxy-acid dehydratase: ADJ80_01405.
Step 5: 3-Methyl-2-oxobutanoic acid <=> L-Valine. L-Valine + 2-Oxoglutarate <=> 3-Methyl-2-oxobutanoic acid + L-Glutamate (R01214, EC 2.6.1.42). Catalysed by branched-chain amino acid aminotransferase: ADJ80_09450.
Step 6: New starting compound: 2-Oxobutanoate => (S)-2-Aceto-2-hydroxybutanoate. Pyruvate + 2-Oxobutanoate <=> (S)-2-Aceto-2-hydroxybutanoate + CO2 (R08648, EC 2.2.1.6). Catalysed by acetolactate synthase I/II/III large subunit: ADJ80_01385, ADJ80_08540; acetolactate synthase I/III small subunit: ilvH; acetolactate synthase II small subunit: ADJ80_01390.
Step 7: (S)-2-Aceto-2-hydroxybutanoate <=> (R)-3-Hydroxy-3-methyl-2-oxopentanoate (R05069, EC 1.1.1.86). Catalysed by ketol-acid reductoisomerase: ADJ80_04200.
Step 8: (R)-3-Hydroxy-3-methyl-2-oxopentanoate => (R)-2,3-Dihydroxy-3-methylpentanoate. (R)-2,3-Dihydroxy-3-methylpentanoate + NADP+ <=> (R)-3-Hydroxy-3-methyl-2-oxopentanoate + NADPH + H+ (R05068, EC 1.1.1.86). Catalysed by ketol-acid reductoisomerase: ADJ80_04200.
Step 9: (R)-2,3-Dihydroxy-3-methylpentanoate => (S)-3-Methyl-2-oxopentanoic acid. (R)-2,3-Dihydroxy-3-methylpentanoate <=> (S)-3-Methyl-2-oxopentanoic acid + H2O (R05070, EC 4.2.1.9). Catalysed by dihydroxy-acid dehydratase: ADJ80_01405.
Step 10: (S)-3-Methyl-2-oxopentanoic acid <=> L-Isoleucine. L-Isoleucine + 2-Oxoglutarate <=> (S)-3-Methyl-2-oxopentanoic acid + L-Glutamate (R02199, EC 2.6.1.42). Catalysed by branched-chain amino acid aminotransferase: ADJ80_09450.

## Reaction sequence 2 (genes listed for only part of it)
Step 1: L-Aspartate => 4-Phospho-L-aspartate. ATP + L-Aspartate <=> ADP + 4-Phospho-L-aspartate (R00480, EC 2.7.2.4). Catalysed by aspartate kinase: ADJ80_10885; bifunctional aspartokinase / homoserine dehydrogenase 1: thrA (ADJ80_05235).
Step 2: 4-Phospho-L-aspartate => L-Aspartate 4-semialdehyde. L-Aspartate 4-semialdehyde + Orthophosphate + NADP+ <=> 4-Phospho-L-aspartate + NADPH + H+ (R02291, EC 1.2.1.11). Catalysed by aspartate-semialdehyde dehydrogenase: ADJ80_01215.
Step 3: L-Aspartate 4-semialdehyde => L-Homoserine. L-Homoserine + NAD+ <=> L-Aspartate 4-semialdehyde + NADH + H+ (R01773, EC 1.1.1.3). Catalysed by bifunctional aspartokinase / homoserine dehydrogenase 1: thrA. Alternatively: L-Homoserine + NADP+ <=> L-Aspartate 4-semialdehyde + NADPH + H+ (R01775, EC 1.1.1.3). Catalysed by bifunctional aspartokinase / homoserine dehydrogenase 1: thrA.
Step 4: L-Homoserine => O-Succinyl-L-homoserine. Succinyl-CoA + L-Homoserine <=> CoA + O-Succinyl-L-homoserine (R01777, EC 2.3.1.46). Catalysed by homoserine O-acetyltransferase/O-succinyltransferase: ADJ80_08575.
Step 5: O-Succinyl-L-homoserine => L-Cystathionine. O-Succinyl-L-homoserine + L-Cysteine <=> L-Cystathionine + Succinate (R03260, EC 2.5.1.48). Catalysed by cystathionine gamma-synthase: ADJ80_10865.
Step 6: From the product of step 3: L-Homoserine => O-Phospho-L-homoserine. ATP + L-Homoserine <=> ADP + O-Phospho-L-homoserine (R01771, EC 2.7.1.39). Catalysed by homoserine kinase: ADJ80_05230.
Step 7: O-Phospho-L-homoserine => L-Cystathionine. Reaction R13363. No gene is listed for this step.
Step 8: L-Cystathionine => L-Homocysteine. L-Cystathionine + H2O <=> L-Homocysteine + Ammonia + Pyruvate (R01286, EC 4.4.1.13). Catalysed by cysteine-S-conjugate beta-lyase: ADJ80_09140.
Step 9: L-Homocysteine => L-Methionine. 5-Methyltetrahydrofolate + L-Homocysteine <=> Tetrahydrofolate + L-Methionine (R00946, EC 2.1.1.13). Catalysed by 5-methyltetrahydrofolate--homocysteine methyltransferase: ADJ80_07605. Alternatively: 5-Methyltetrahydropteroyltri-L-glutamate + L-Homocysteine <=> Tetrahydropteroyltri-L-glutamate + L-Methionine (R04405, EC 2.1.1.14). Catalysed by 5-methyltetrahydropteroyltriglutamate--homocysteine methyltransferase: ADJ80_06305.

## Reaction sequence 3
Step 1: 5-Phospho-alpha-D-ribose 1-diphosphate => 1-(5-Phospho-D-ribosyl)-ATP. 1-(5-Phospho-D-ribosyl)-ATP + Diphosphate <=> ATP + 5-Phospho-alpha-D-ribose 1-diphosphate (R01071, EC 2.4.2.17). Catalysed by ATP phosphoribosyltransferase: hisG (ADJ80_01630).
Step 2: 1-(5-Phospho-D-ribosyl)-ATP => Phosphoribosyl-AMP. 1-(5-Phospho-D-ribosyl)-ATP + H2O <=> Phosphoribosyl-AMP + Diphosphate (R04035, EC 3.6.1.31). Catalysed by phosphoribosyl-AMP cyclohydrolase / phosphoribosyl-ATP pyrophosphohydrolase: ADJ80_01570.
Step 3: Phosphoribosyl-AMP => 5-(5-Phospho-D-ribosylaminoformimino)-1-(5-phosphoribosyl)-imidazole-4-carboxamide. Phosphoribosyl-AMP + H2O <=> 5-(5-Phospho-D-ribosylaminoformimino)-1-(5-phosphoribosyl)-imidazole-4-carboxamide (R04037, EC 3.5.4.19). Catalysed by phosphoribosyl-AMP cyclohydrolase / phosphoribosyl-ATP pyrophosphohydrolase: ADJ80_01570.
Step 4: 5-(5-Phospho-D-ribosylaminoformimino)-1-(5-phosphoribosyl)-imidazole-4-carboxamide <=> N-(5'-Phospho-D-1'-ribulosylformimino)-5-amino-1-(5''-phospho-D-ribosyl)-4-imidazolecarboxamide (R04640, EC 5.3.1.16). Catalysed by phosphoribosylformimino-5-aminoimidazole carboxamide ribotide isomerase: ADJ80_01590.
Step 5: N-(5'-Phospho-D-1'-ribulosylformimino)-5-amino-1-(5''-phospho-D-ribosyl)-4-imidazolecarboxamide => D-erythro-1-(Imidazol-4-yl)glycerol 3-phosphate. N-(5'-Phospho-D-1'-ribulosylformimino)-5-amino-1-(5''-phospho-D-ribosyl)-4-imidazolecarboxamide + L-Glutamine <=> D-erythro-1-(Imidazol-4-yl)glycerol 3-phosphate + 1-(5'-Phosphoribosyl)-5-amino-4-imidazolecarboxamide + L-Glutamate (R04558, EC 4.3.2.10). Catalysed by imidazole glycerol-phosphate synthase subunit HisF: ADJ80_01580; imidazole glycerol-phosphate synthase subunit HisH: ADJ80_01600.
Step 6: D-erythro-1-(Imidazol-4-yl)glycerol 3-phosphate => 3-(Imidazol-4-yl)-2-oxopropyl phosphate. D-erythro-1-(Imidazol-4-yl)glycerol 3-phosphate <=> 3-(Imidazol-4-yl)-2-oxopropyl phosphate + H2O (R03457, EC 4.2.1.19). Catalysed by imidazoleglycerol-phosphate dehydratase / histidinol-phosphatase: ADJ80_01615.
Step 7: 3-(Imidazol-4-yl)-2-oxopropyl phosphate => L-Histidinol phosphate. L-Histidinol phosphate + 2-Oxoglutarate <=> 3-(Imidazol-4-yl)-2-oxopropyl phosphate + L-Glutamate (R03243, EC 2.6.1.9). Catalysed by histidinol-phosphate aminotransferase: ADJ80_01620, ADJ80_10225, ADJ80_10430.
Step 8: L-Histidinol phosphate => L-Histidinol. L-Histidinol phosphate + H2O <=> L-Histidinol + Orthophosphate (R03013, EC 3.1.3.15). Catalysed by imidazoleglycerol-phosphate dehydratase / histidinol-phosphatase: ADJ80_01615.
Step 9: L-Histidinol => L-Histidinal. L-Histidinol + NAD+ <=> L-Histidinal + NADH + H+ (R03012, EC 1.1.1.23). Catalysed by histidinol dehydrogenase: hisD (ADJ80_01625).
Step 10: L-Histidinal => L-Histidine. L-Histidinal + H2O + NAD+ <=> L-Histidine + NADH + H+ (R01163, EC 1.1.1.23). Catalysed by histidinol dehydrogenase: hisD.

## Reaction sequence 4
Step 1: Phosphoenolpyruvate + D-Erythrose 4-phosphate => 2-Dehydro-3-deoxy-D-arabino-heptonate 7-phosphate. Phosphoenolpyruvate + D-Erythrose 4-phosphate + H2O <=> 2-Dehydro-3-deoxy-D-arabino-heptonate 7-phosphate + Orthophosphate (R01826, EC 2.5.1.54). Catalysed by 3-deoxy-7-phosphoheptulonate synthase: ADJ80_07625.
Step 2: 2-Dehydro-3-deoxy-D-arabino-heptonate 7-phosphate => 3-Dehydroquinate. 2-Dehydro-3-deoxy-D-arabino-heptonate 7-phosphate <=> 3-Dehydroquinate + Orthophosphate (R03083, EC 4.2.3.4). Catalysed by 3-dehydroquinate synthase: ADJ80_03670.
Step 3: 3-Dehydroquinate => 3-Dehydroshikimate. 3-Dehydroquinate <=> 3-Dehydroshikimate + H2O (R03084, EC 4.2.1.10). Catalysed by 3-dehydroquinate dehydratase II: ADJ80_05010.
Step 4: 3-Dehydroshikimate => Shikimate. Shikimate + NADP+ <=> 3-Dehydroshikimate + NADPH + H+ (R02413, EC 1.1.1.25). Catalysed by shikimate dehydrogenase: ADJ80_04215.
Step 5: Shikimate => Shikimate 3-phosphate. ATP + Shikimate <=> ADP + Shikimate 3-phosphate (R02412, EC 2.7.1.71). Catalysed by shikimate kinase: aroK (ADJ80_03675).
Step 6: Shikimate 3-phosphate => 5-O-(1-Carboxyvinyl)-3-phosphoshikimate. Phosphoenolpyruvate + Shikimate 3-phosphate <=> Orthophosphate + 5-O-(1-Carboxyvinyl)-3-phosphoshikimate (R03460, EC 2.5.1.19). Catalysed by 3-phosphoshikimate 1-carboxyvinyltransferase: ADJ80_10230.
Step 7: 5-O-(1-Carboxyvinyl)-3-phosphoshikimate => Chorismate. 5-O-(1-Carboxyvinyl)-3-phosphoshikimate <=> Chorismate + Orthophosphate (R01714, EC 4.2.3.5). Catalysed by chorismate synthase: ADJ80_06415.

## Reaction sequence 5
Step 1: Chorismate => Anthranilate. Chorismate + Ammonia <=> Anthranilate + Pyruvate + H2O (R00985, EC 4.1.3.27). Catalysed by anthranilate synthase component I: ADJ80_08195; anthranilate synthase component II: ADJ80_08200. Alternatively: Chorismate + L-Glutamine <=> Anthranilate + Pyruvate + L-Glutamate (R00986, EC 4.1.3.27). Catalysed by anthranilate synthase component I: ADJ80_08195; anthranilate synthase component II: ADJ80_08200.
Step 2: Anthranilate => N-(5-Phospho-D-ribosyl)anthranilate. N-(5-Phospho-D-ribosyl)anthranilate + Diphosphate <=> Anthranilate + 5-Phospho-alpha-D-ribose 1-diphosphate (R01073, EC 2.4.2.18). Catalysed by anthranilate phosphoribosyltransferase: ADJ80_08210.
Step 3: N-(5-Phospho-D-ribosyl)anthranilate <=> 1-(2-Carboxyphenylamino)-1-deoxy-D-ribulose 5-phosphate (R03509, EC 5.3.1.24). Catalysed by indole-3-glycerol phosphate synthase / phosphoribosylanthranilate isomerase: ADJ80_08215.
Step 4: 1-(2-Carboxyphenylamino)-1-deoxy-D-ribulose 5-phosphate => Indoleglycerol phosphate. 1-(2-Carboxyphenylamino)-1-deoxy-D-ribulose 5-phosphate <=> Indoleglycerol phosphate + CO2 + H2O (R03508, EC 4.1.1.48). Catalysed by indole-3-glycerol phosphate synthase / phosphoribosylanthranilate isomerase: ADJ80_08215.
Step 5: Indoleglycerol phosphate => L-Tryptophan. L-Serine + Indoleglycerol phosphate <=> L-Tryptophan + D-Glyceraldehyde 3-phosphate + H2O (R02722, EC 4.2.1.20). Catalysed by tryptophan synthase alpha chain: ADJ80_08285; tryptophan synthase beta chain: ADJ80_08280.

## Reaction sequence 6
Step 1: Glycerone phosphate <=> D-Glyceraldehyde 3-phosphate. D-Glyceraldehyde 3-phosphate <=> Glycerone phosphate (R01015, EC 5.3.1.1). Catalysed by triosephosphate isomerase (TIM): ADJ80_04995.
Step 2: D-Glyceraldehyde 3-phosphate <=> 3-Phospho-D-glyceroyl phosphate. D-Glyceraldehyde 3-phosphate + Orthophosphate + NAD+ <=> 3-Phospho-D-glyceroyl phosphate + NADH + H+ (R01061, EC 1.2.1.12). Catalysed by glyceraldehyde 3-phosphate dehydrogenase (phosphorylating): ADJ80_11005.
Step 3: 3-Phospho-D-glyceroyl phosphate <=> 3-Phospho-D-glycerate. ATP + 3-Phospho-D-glycerate <=> ADP + 3-Phospho-D-glyceroyl phosphate (R01512, EC 2.7.2.3). Catalysed by phosphoglycerate kinase: ADJ80_01355.
Step 4: 3-Phospho-D-glycerate <=> 2-Phospho-D-glycerate. 2-Phospho-D-glycerate <=> 3-Phospho-D-glycerate (R01518, EC 5.4.2.11). Catalysed by 2,3-bisphosphoglycerate-dependent phosphoglycerate mutase: gpmA (ADJ80_03140).
Step 5: 2-Phospho-D-glycerate <=> Phosphoenolpyruvate. 2-Phospho-D-glycerate <=> Phosphoenolpyruvate + H2O (R00658, EC 4.2.1.11). Catalysed by enolase 1/2/3: eno (ADJ80_01655).
Step 6: Phosphoenolpyruvate => Pyruvate. ATP + Pyruvate <=> ADP + Phosphoenolpyruvate (R00200, EC 2.7.1.40). Catalysed by pyruvate kinase: ADJ80_08300.

## Reaction sequence 7
Step 1: D-Fructose 6-phosphate + D-Glyceraldehyde 3-phosphate <=> D-Erythrose 4-phosphate + D-Xylulose 5-phosphate (R01067, EC 2.2.1.1). Catalysed by transketolase: ADJ80_02330, ADJ80_09515.
Step 2: D-Erythrose 4-phosphate + D-Fructose 6-phosphate <=> Sedoheptulose 7-phosphate + D-Glyceraldehyde 3-phosphate. Sedoheptulose 7-phosphate + D-Glyceraldehyde 3-phosphate <=> D-Erythrose 4-phosphate + D-Fructose 6-phosphate (R08575, EC 2.2.1.2). Catalysed by transaldolase: ADJ80_02325.
Step 3: Sedoheptulose 7-phosphate + D-Glyceraldehyde 3-phosphate <=> D-Ribose 5-phosphate + D-Xylulose 5-phosphate (R01641, EC 2.2.1.1). Catalysed by transketolase: ADJ80_02330, ADJ80_09515.
Step 4: D-Xylulose 5-phosphate <=> D-Ribulose 5-phosphate. D-Ribulose 5-phosphate <=> D-Xylulose 5-phosphate (R01529, EC 5.1.3.1). Catalysed by ribulose-phosphate 3-epimerase: ADJ80_02375.
Step 5: D-Ribulose 5-phosphate <=> D-Ribose 5-phosphate. D-Ribose 5-phosphate <=> D-Ribulose 5-phosphate (R01056, EC 5.3.1.6). Catalysed by ribose 5-phosphate isomerase A: ADJ80_04435.

## Reaction sequence 8
Step 1: 3-Phospho-D-glycerate <=> 3-Phosphonooxypyruvate. 3-Phospho-D-glycerate + NAD+ <=> 3-Phosphonooxypyruvate + NADH + H+ (R01513, EC 1.1.1.95). Catalysed by D-3-phosphoglycerate dehydrogenase / 2-oxoglutarate reductase: ADJ80_04440.
Step 2: 3-Phosphonooxypyruvate <=> O-Phospho-L-serine. O-Phospho-L-serine + 2-Oxoglutarate <=> 3-Phosphonooxypyruvate + L-Glutamate (R04173, EC 2.6.1.52). Catalysed by phosphoserine aminotransferase: ADJ80_10220.
Step 3: O-Phospho-L-serine => L-Serine. O-Phospho-L-serine + H2O <=> L-Serine + Orthophosphate (R00582, EC 3.1.3.3). Catalysed by phosphoserine phosphatase: ADJ80_04370.

## Reaction sequence 9
Step 1: L-Glutamate => L-Glutamyl 5-phosphate. ATP + L-Glutamate <=> ADP + L-Glutamyl 5-phosphate (R00239, EC 2.7.2.11). Catalysed by glutamate 5-kinase: ADJ80_00275.
Step 2: L-Glutamyl 5-phosphate => L-Glutamate 5-semialdehyde. L-Glutamate 5-semialdehyde + Orthophosphate + NADP+ <=> L-Glutamyl 5-phosphate + NADPH + H+ (R03313, EC 1.2.1.41). Catalysed by glutamate-5-semialdehyde dehydrogenase: ADJ80_10890.
Step 3: L-Glutamate 5-semialdehyde => (S)-1-Pyrroline-5-carboxylate. L-Glutamate 5-semialdehyde <=> (S)-1-Pyrroline-5-carboxylate + H2O (R03314). Non-enzymatic.
Step 4: (S)-1-Pyrroline-5-carboxylate => L-Proline. L-Proline + NADP+ <=> (S)-1-Pyrroline-5-carboxylate + NADPH + H+ (R01251, EC 1.5.1.2). Catalysed by pyrroline-5-carboxylate reductase: ADJ80_05185.

## Reaction sequence 10
Step 1: Carbamoyl phosphate + L-Ornithine => L-Citrulline. Carbamoyl phosphate + L-Ornithine <=> Orthophosphate + L-Citrulline (R01398, EC 2.1.3.3). Catalysed by ornithine carbamoyltransferase: ADJ80_03390.
Step 2: L-Citrulline + L-Aspartate => N-(L-Arginino)succinate. ATP + L-Citrulline + L-Aspartate <=> AMP + Diphosphate + N-(L-Arginino)succinate (R01954, EC 6.3.4.5). Catalysed by argininosuccinate synthase: ADJ80_06650.
Step 3: N-(L-Arginino)succinate => L-Arginine + Fumarate. N-(L-Arginino)succinate <=> Fumarate + L-Arginine (R01086, EC 4.3.2.1). Catalysed by argininosuccinate lyase: ADJ80_04900.

## Reaction sequence 11
Step 1: L-Serine => O-Acetyl-L-serine. L-Serine + Acetyl-CoA <=> O-Acetyl-L-serine + CoA (R00586, EC 2.3.1.30). Catalysed by serine O-acetyltransferase: ADJ80_02550.
Step 2: O-Acetyl-L-serine + Hydrogen sulfide => L-Cysteine. O-Acetyl-L-serine + Hydrogen sulfide <=> L-Cysteine + Acetate (R00897, EC 2.5.1.47). Catalysed by cysteine synthase: ADJ80_04335.

## Reaction sequence 12 (genes listed for only part of it)
Step 1: L-Aspartate => 4-Phospho-L-aspartate. Reaction R00480 (ADJ80_10885, thrA), as in step 1 of reaction sequence 2.
Step 2: 4-Phospho-L-aspartate => L-Aspartate 4-semialdehyde. Reaction R02291 (ADJ80_01215), as in step 2 of reaction sequence 2.
Step 3: L-Aspartate 4-semialdehyde => (2S,4S)-4-Hydroxy-2,3,4,5-tetrahydrodipicolinate. L-Aspartate 4-semialdehyde + Pyruvate <=> (2S,4S)-4-Hydroxy-2,3,4,5-tetrahydrodipicolinate + H2O (R10147, EC 4.3.3.7). Catalysed by 4-hydroxy-tetrahydrodipicolinate synthase: ADJ80_05250.
Step 4: (2S,4S)-4-Hydroxy-2,3,4,5-tetrahydrodipicolinate => 2,3,4,5-Tetrahydrodipicolinate. 2,3,4,5-Tetrahydrodipicolinate + NAD+ + H2O <=> (2S,4S)-4-Hydroxy-2,3,4,5-tetrahydrodipicolinate + NADH + H+ (R04198, EC 1.17.1.8). Catalysed by 4-hydroxy-tetrahydrodipicolinate reductase: ADJ80_07670. Alternatively: 2,3,4,5-Tetrahydrodipicolinate + NADP+ + H2O <=> (2S,4S)-4-Hydroxy-2,3,4,5-tetrahydrodipicolinate + NADPH + H+ (R04199, EC 1.17.1.8). Catalysed by 4-hydroxy-tetrahydrodipicolinate reductase: ADJ80_07670.
Step 5: 2,3,4,5-Tetrahydrodipicolinate => N-Succinyl-2-L-amino-6-oxoheptanedioate. Succinyl-CoA + 2,3,4,5-Tetrahydrodipicolinate + H2O <=> CoA + N-Succinyl-2-L-amino-6-oxoheptanedioate (R04365, EC 2.3.1.117). Catalysed by 2,3,4,5-tetrahydropyridine-2,6-dicarboxylate N-succinyltransferase: dapD (ADJ80_07500).
Step 6: N-Succinyl-2-L-amino-6-oxoheptanedioate => N-Succinyl-LL-2,6-diaminoheptanedioate. Reaction R04475. No gene is listed for this step.
Step 7: N-Succinyl-LL-2,6-diaminoheptanedioate => LL-2,6-Diaminoheptanedioate. N-Succinyl-LL-2,6-diaminoheptanedioate + H2O <=> Succinate + LL-2,6-Diaminoheptanedioate (R02734, EC 3.5.1.18). Catalysed by succinyl-diaminopimelate desuccinylase: ADJ80_05615.
Step 8: LL-2,6-Diaminoheptanedioate <=> meso-2,6-Diaminoheptanedioate (R02735, EC 5.1.1.7). Catalysed by diaminopimelate epimerase: dapF (ADJ80_01220).
Step 9: meso-2,6-Diaminoheptanedioate => L-Lysine. meso-2,6-Diaminoheptanedioate <=> L-Lysine + CO2 (R00451, EC 4.1.1.20). Catalysed by diaminopimelate decarboxylase: ADJ80_02780.

## Reaction sequence 13
Step 1: Chorismate <=> Prephenate (R01715, EC 5.4.99.5). Catalysed by chorismate mutase / prephenate dehydratase: pheA (ADJ80_05590); chorismate mutase / prephenate dehydrogenase: ADJ80_07480.
Step 2: Prephenate => Phenylpyruvate. Prephenate <=> Phenylpyruvate + H2O + CO2 (R01373, EC 4.2.1.51). Catalysed by chorismate mutase / prephenate dehydratase: pheA.
Step 3: Phenylpyruvate => L-Phenylalanine. L-Phenylalanine + 2-Oxoglutarate <=> Phenylpyruvate + L-Glutamate (R00694, EC 2.6.1.1, 2.6.1.9). Catalysed by aspartate aminotransferase: ADJ80_08095; histidinol-phosphate aminotransferase: ADJ80_01620, ADJ80_10225, ADJ80_10430.

## Reaction sequence 14
Step 1: Chorismate => Prephenate. Reaction R01715 (pheA, ADJ80_07480), as in step 1 of reaction sequence 13.
Step 2: Prephenate => 3-(4-Hydroxyphenyl)pyruvate. Prephenate + NAD+ <=> 3-(4-Hydroxyphenyl)pyruvate + CO2 + NADH + H+ (R01728, EC 1.3.1.12). Catalysed by chorismate mutase / prephenate dehydrogenase: ADJ80_07480.
Step 3: 3-(4-Hydroxyphenyl)pyruvate => L-Tyrosine. L-Tyrosine + 2-Oxoglutarate <=> 3-(4-Hydroxyphenyl)pyruvate + L-Glutamate (R00734, EC 2.6.1.1, 2.6.1.9). Catalysed by aspartate aminotransferase: ADJ80_08095; histidinol-phosphate aminotransferase: ADJ80_01620, ADJ80_10225, ADJ80_10430.

## Reaction sequence 15 (genes listed for only part of it)
Step 1: Pyruvate => (R)-2-Methylmalate. Reaction R07399. No gene is listed for this step.
Step 2: (R)-2-Methylmalate => 2-Methylmaleate. (R)-2-Methylmalate <=> 2-Methylmaleate + H2O (R03896, EC 4.2.1.35). Catalysed by 3-isopropylmalate/(R)-2-methylmalate dehydratase large subunit: ADJ80_00520; 3-isopropylmalate/(R)-2-methylmalate dehydratase small subunit: leuD (ADJ80_00525).
Step 3: 2-Methylmaleate => D-erythro-3-Methylmalate. 2-Methylmaleate + H2O <=> D-erythro-3-Methylmalate (R03898, EC 4.2.1.35). Catalysed by 3-isopropylmalate/(R)-2-methylmalate dehydratase large subunit: ADJ80_00520; 3-isopropylmalate/(R)-2-methylmalate dehydratase small subunit: leuD.
Step 4: D-erythro-3-Methylmalate => 2-Oxobutanoate. 2-Oxobutanoate + CO2 + NADH + H+ <=> D-erythro-3-Methylmalate + NAD+ (R00994, EC 1.1.1.85). Catalysed by 3-isopropylmalate dehydrogenase: ADJ80_00515.

## Reaction sequence 16 (genes listed for only part of it)
Step 1: L-Methionine => S-Adenosyl-L-methionine. Orthophosphate + Diphosphate + S-Adenosyl-L-methionine <=> ATP + L-Methionine + H2O (R00177, EC 2.5.1.6). Catalysed by S-adenosylmethionine synthetase: ADJ80_04510.
Step 2: S-Adenosyl-L-methionine => S-Adenosyl-L-homocysteine. Reaction R10404. No gene is listed for this step.
Step 3: S-Adenosyl-L-homocysteine => S-Ribosyl-L-homocysteine. S-Adenosyl-L-homocysteine + H2O <=> S-Ribosyl-L-homocysteine + Adenine (R00194, EC 3.2.2.9). Catalysed by adenosylhomocysteine nucleosidase: ADJ80_09815.
Step 4: S-Ribosyl-L-homocysteine => L-Homocysteine. S-Ribosyl-L-homocysteine <=> (S)-4,5-Dihydroxypentane-2,3-dione + L-Homocysteine (R01291, EC 4.4.1.21). Catalysed by S-ribosylhomocysteine lyase: ADJ80_02200.
Step 5: L-Homocysteine => L-Cystathionine. Reaction R10305. No gene is listed for this step.
Step 6: L-Cystathionine => L-Cysteine. Reaction R01001. No gene is listed for this step.

## Reaction sequence 17 (genes listed for only part of it)
Step 1: D-Ribulose 5-phosphate + Formaldehyde <=> D-arabino-Hex-3-ulose 6-phosphate. Reaction R05338. No gene is listed for this step.
Step 2: D-arabino-Hex-3-ulose 6-phosphate <=> D-Fructose 6-phosphate. Reaction R05339. No gene is listed for this step.
Step 3: D-Fructose 6-phosphate <=> D-Fructose 1,6-bisphosphate. ATP + D-Fructose 6-phosphate <=> ADP + D-Fructose 1,6-bisphosphate (R00756, EC 2.7.1.11). Catalysed by 6-phosphofructokinase 1: ADJ80_05075.
Step 4: D-Fructose 1,6-bisphosphate <=> D-Glyceraldehyde 3-phosphate. D-Fructose 1,6-bisphosphate <=> Glycerone phosphate + D-Glyceraldehyde 3-phosphate (R01068, EC 4.1.2.13). Catalysed by fructose-bisphosphate aldolase, class II: ADJ80_01360.

## Further reactions
- L-Threonine => 2-Oxobutanoate. L-Threonine <=> 2-Oxobutanoate + Ammonia (R00996, EC 4.3.1.19). Catalysed by threonine dehydratase: ADJ80_01410.
- O-Phospho-L-homoserine => L-Threonine. O-Phospho-L-homoserine + H2O <=> L-Threonine + Orthophosphate (R01466, EC 4.2.3.1). Catalysed by threonine synthase: ADJ80_05220.
- L-Arogenate => L-Phenylalanine. L-Arogenate <=> L-Phenylalanine + H2O + CO2 (R00691, EC 4.2.1.51). Catalysed by chorismate mutase / prephenate dehydratase: pheA.
- D-Ribose 5-phosphate => 5-Phospho-alpha-D-ribose 1-diphosphate. ATP + D-Ribose 5-phosphate <=> AMP + 5-Phospho-alpha-D-ribose 1-diphosphate (R01049, EC 2.7.6.1). Catalysed by ribose-phosphate pyrophosphokinase: ADJ80_06155.
- 3-Methyl-2-oxobutanoic acid => alpha-Isopropylmalate. alpha-Isopropylmalate + CoA <=> Acetyl-CoA + 3-Methyl-2-oxobutanoic acid + H2O (R01213, EC 2.3.3.13). Catalysed by 2-isopropylmalate synthase: ADJ80_00510.
- alpha-Isopropylmalate => (2R,3S)-3-Isopropylmalate. (2R,3S)-3-Isopropylmalate <=> alpha-Isopropylmalate (R10170, EC 4.2.1.33). Catalysed by 3-isopropylmalate/(R)-2-methylmalate dehydratase large subunit: ADJ80_00520; 3-isopropylmalate/(R)-2-methylmalate dehydratase small subunit: leuD.
- (2R,3S)-3-Isopropylmalate => 4-Methyl-2-oxopentanoate. (2R,3S)-3-Isopropylmalate + NAD+ <=> 4-Methyl-2-oxopentanoate + CO2 + NADH + H+ (R10052, EC 1.1.1.85). Catalysed by 3-isopropylmalate dehydrogenase: ADJ80_00515.
- L-Aspartate <=> Oxaloacetate. L-Aspartate + 2-Oxoglutarate <=> Oxaloacetate + L-Glutamate (R00355, EC 2.6.1.1). Catalysed by aspartate aminotransferase: ADJ80_08095.
- L-Aspartate => L-Asparagine. ATP + L-Aspartate + Ammonia <=> AMP + Diphosphate + L-Asparagine (R00483, EC 6.3.1.1). Catalysed by aspartate--ammonia ligase: ADJ80_03375.
- L-Glutamate => L-Glutamine. ATP + L-Glutamate + Ammonia <=> ADP + Orthophosphate + L-Glutamine (R00253, EC 6.3.1.2). Catalysed by glutamine synthetase: glnA (ADJ80_05270).
- Glycine <=> L-Serine. 5,10-Methylenetetrahydrofolate + Glycine + H2O <=> Tetrahydrofolate + L-Serine (R00945, EC 2.1.2.1). Catalysed by glycine hydroxymethyltransferase: glyA (ADJ80_10505).
- L-Serine => Pyruvate. L-Serine <=> Pyruvate + Ammonia (R00220, EC 4.3.1.17, 4.3.1.19). Catalysed by L-serine dehydratase: ADJ80_04525; threonine dehydratase: ADJ80_01410.
- 2-Oxoglutarate <=> L-Glutamate. L-Alanine + 2-Oxoglutarate <=> Pyruvate + L-Glutamate (R00258, EC 2.6.1.2). Catalysed by alanine-synthesizing transaminase: ADJ80_04485.
- (S)-1-Pyrroline-5-carboxylate => L-Proline. L-Proline + NAD+ <=> (S)-1-Pyrroline-5-carboxylate + NADH + H+ (R01248, EC 1.5.1.2). Catalysed by pyrroline-5-carboxylate reductase: ADJ80_05185.
- O-Phospho-L-serine => L-Cysteine. O-Phospho-L-serine + Hydrogen sulfide <=> L-Cysteine + Orthophosphate (R07274, EC 2.5.1.47). Catalysed by cysteine synthase: ADJ80_04335.
- L-Histidinol => L-Histidine. L-Histidinol + 2 NAD+ + H2O <=> L-Histidine + 2 NADH + 2 H+ (R01158, EC 1.1.1.23). Catalysed by histidinol dehydrogenase: hisD.
- L-Leucine <=> 4-Methyl-2-oxopentanoate. L-Leucine + 2-Oxoglutarate <=> 4-Methyl-2-oxopentanoate + L-Glutamate (R01090, EC 2.6.1.42). Catalysed by branched-chain amino acid aminotransferase: ADJ80_09450.

The pathway described above: Biosynthesis of amino acids - Aggregatibacter aphrophilus W10433
KEGG pathway aaz01230
Class: Pathway map

## Modules complete in this genome
- Valine/isoleucine biosynthesis, pyruvate => valine / 2-oxobutanoate => isoleucine (M00019)
- Serine biosynthesis, glycerate-3P => serine (M00020)
- Cysteine biosynthesis, serine => cysteine (M00021)
- Shikimate pathway, phosphoenolpyruvate + erythrose-4P => chorismate (M00022)
- Tryptophan biosynthesis, chorismate => tryptophan (M00023)
- Histidine biosynthesis, PRPP => histidine (M00026)
- Glycolysis, core module involving three-carbon compounds (M00002)
- PRPP biosynthesis, ribose-5P => PRPP (M00005)
- Pentose phosphate pathway, non-oxidative phase, fructose-6P => ribose-5P (M00007)
- Proline biosynthesis, glutamate => proline (M00015)
- Methionine biosynthesis, aspartate => homoserine => methionine (M00017)
- Threonine biosynthesis, aspartate => homoserine => threonine (M00018)
- Isoleucine biosynthesis, threonine => 2-oxobutanoate => isoleucine (M00570)
- Leucine biosynthesis, 2-oxoisovalerate => 2-oxoisocaproate (M00432)
- Arginine biosynthesis, ornithine => arginine (M00844)
